A KEGG organism pathway
Organism: Mycobacterium tuberculosis variant bovis BCG Korea 1168P (Prokaryotes > Bacteria > Actinomycetota > Mycobacterium)
The steps and any description are KEGG's general ones. This genome's genes are matched to them by orthology.
Only part of this genome's gene assignments is listed here.

Reactions:
* 5-Fluoromuconolactone => 2-Maleylacetate. 5-Fluoromuconolactone + H2O <=> 2-Maleylacetate + Hydrofluoric acid (R08120, EC 3.1.1.45). Catalysed by carboxymethylenebutenolidase: K60_021330.
* 4-Fluoromuconolactone => 2-Maleylacetate. 4-Fluoromuconolactone + H2O <=> 2-Maleylacetate + Hydrofluoric acid (R08121, EC 3.1.1.45). Catalysed by carboxymethylenebutenolidase: K60_021330.

This pathway is Fluorobenzoate degradation - Mycobacterium tuberculosis variant bovis BCG Korea 1168P.
KEGG pathway mbk00364
Class: Metabolism > Xenobiotics biodegradation and metabolism
